Pentose phosphate pathway in Candidatus Vesicomyidisocius calyptogenae
Subsystem of KBase model GCF_000010405.1, a genome-scale metabolic model of Candidatus Vesicomyidisocius calyptogenae. It holds 4 reactions and 4 genes.
The model file names no subsystems; reactions are grouped by the subsystem or pathway that their identifiers have in BiGG, VMH, KEGG or MetaCyc, so a group may be only a fragment of its pathway.

- Glyceraldehyde3-phosphate + Sedoheptulose7-phosphate ⇌ ribose-5-phosphate + D-Xylulose5-phosphate in the cytosol. Sedoheptulose-7-phosphate:D-glyceraldehyde-3-phosphate glycolaldehyde transferase (EC 2.2.1.1), encoded by COSY_RS00345. KEGG R01641.
- ribose-5-phosphate ⇌ D-Ribulose5-phosphate in the cytosol. D-ribose-5-phosphate aldose-ketose-isomerase (EC 5.3.1.6), encoded by COSY_RS01085. KEGG R01056.
- D-Ribulose5-phosphate ⇌ D-Xylulose5-phosphate in the cytosol. D-Ribulose-5-phosphate 3-epimerase (EC 5.1.3.1), encoded by COSY_RS04890. KEGG R01529.
- ATP + ribose-5-phosphate ⇌ AMP + H+ + PRPP in the cytosol. ATP:D-ribose-5-phosphate diphosphotransferase (EC 2.7.6.1), encoded by COSY_RS00560. KEGG R01049.

Genes: COSY_RS01085, COSY_RS04890, COSY_RS00560, COSY_RS00345